One subsystem of 312175.13 (emmamglass/PATHGENN), a genome-scale metabolic model of Leptospira interrogans serovar Bataviae: 28 reactions and 34 genes.
The model file names no subsystems; reactions are grouped by the subsystem or pathway that their identifiers have in BiGG, VMH, KEGG or MetaCyc, so a group may be only a fragment of its pathway.
Identifiers like lil:LA_2947 are KEGG genes, often of other species, which seem to stand in for this genome's matching genes.

1. 3-Mercaptopyruvate:cyanide sulfurtransferase, EC 2.8.1.2
   Mercaptopyruvate + Sulfite <-> Pyruvate + H2S2O3  (cytosol)
   Genes: lil:LA_2947

2. 5-Methylthio-5-deoxy-D-ribose-1-phosphate ketol-isomerase, EC 5.3.1.23
   methylthioribose-1-phosphate <-> methylthioribulose-1-phosphate  (cytosol)
   Genes: lic:LIC_11175

3. S-Methyl-5-thio-D-ribulose-1-phosphate hydro-lyase, EC 4.2.1.109
   methylthioribulose-1-phosphate -> 2,3-diketo5-methylthio-1-phosphopentane + H2O  (cytosol)
   Genes: lis:LIL_20240

4. 5-(Methylthio)-2,3-Dioxopentyl-Phosphate Phosphohydrolase (Isomerizing), EC 3.1.3.77
   H2O + 2,3-diketo5-methylthio-1-phosphopentane -> Phosphate + 1,2-dihydroxy-3-keto-5-methylthiopentene  (cytosol)
   Genes: lil:LA_0929

5. 1,2-Dihydroxy-5-(Methylthio)Pent-1-En-3-One:Oxygen Oxidoreductase, EC 1.13.11.54
   1,2-dihydroxy-3-keto-5-methylthiopentene + O2 -> 4-methylthio 2-oxobutyrate + Formate + 2 H+  (cytosol)
   Genes: lil:LB_293

6. Serine Acetyltransferase, EC 2.3.1.30
   Acetyl-CoA + L-Serine <-> CoA + O-Acetyl-L-serine  (cytosol)
   Genes: bsym:CIT39_05030 or lil:LA_0062 or lic:LIC_12184 or lil:LA_1821

7. Cysteine Synthase, EC 2.5.1.47, 2.5.1.65
   H2S + O-Acetyl-L-serine -> Acetate + L-Cysteine  (cytosol)
   Genes: lil:LA_1719 or lil:LA_2097

8. CGT, EC 2.6.1.1, 2.6.1.3
   L-Glutamate + Mercaptopyruvate <-> 2-Oxoglutarate + L-Cysteine  (cytosol)
   Genes: lis:LIL_11915 or kst:KSMBR1_2855 or lmay:DPV73_15890 or pho:PH0771 or pmut:DPM13_18890

9. L-Cysteate:2-oxoglutarate aminotransferase, EC 2.6.1.1
   L-Cysteate + 2-Oxoglutarate <-> 3-Sulfopyruvate + L-Glutamate  (cytosol)
   Genes: lis:LIL_11915 or kst:KSMBR1_2855 or lmay:DPV73_15890 or pho:PH0771 or pmut:DPM13_18890

10. 3-Sulfino-L-Alanine:2-Oxoglutarate Aminotransferase, EC 2.6.1.1
   3-Sulfinoalanine + 2-Oxoglutarate <-> 3-Sulfinopyruvate + L-Glutamate  (cytosol)
   Genes: lis:LIL_11915 or kst:KSMBR1_2855 or lmay:DPV73_15890 or pho:PH0771 or pmut:DPM13_18890

11. (R)-2-hydroxyacid:NAD+ oxidoreductase, EC 1.1.1.272, 1.1.1.337
   (2R)-3-Sulfolactate + NAD <-> NADH + H+ + 3-Sulfopyruvate  (cytosol)
   Genes: lil:LA_2139

12. O-Acetyl-L-Homoserine Succinate-Lyase (Adding Cysteine), EC 2.5.1.48
   L-Cysteine + O-Acetyl-L-homoserine -> Acetate + H+ + Cystathionine  (cytosol)
   Genes: lil:LA_0113

13. O-Succinylhomoserine (Thiol)-Lyase, EC 2.5.1.48, 4.2.99.9
   L-Cysteine + O-Succinyl-L-homoserine -> (2R)-2-azaniumyl-4-{[(2R)-2-azaniumyl-2-carboxylatoethyl]sulfanyl}butanoate + Succinate + H+  (cytosol)
   Genes: lil:LA_0113

14. Homoserine O-Succinyltransferase, EC 2.3.1.46
   Succinyl-CoA + L-Homoserine -> O-Succinyl-L-homoserine + CoA  (cytosol)
   Genes: pbas:SMSP2_01647 or lil:LA_2061

15. METBALT-RXN, EC 2.5.1.48, 4.3.1.-
   H2O + O-Succinyl-L-homoserine -> NH3 + Succinate + H+ + 2-Oxobutyrate  (cytosol)
   Genes: lil:LA_0113

16. Acetyl-CoA:L-homoserine O-acetyltransferase, EC 2.3.1.31
   Acetyl-CoA + L-Homoserine -> O-Acetyl-L-homoserine + CoA  (cytosol)
   Genes: pbas:SMSP2_01647 or lil:LA_2061

17. O-Acetyl-L-Homoserine:Hydrogen Sulfide S-(3-Amino-3-Carboxypropyl)Transferase, EC 2.5.1.49, 4.2.99.10
   H2S + O-Acetyl-L-homoserine -> Acetate + Homocysteine  (cytosol)
   Genes: lil:LA_2062

18. 5-Methyltetrahydrofolate:L-homocysteine S-methyltransferase, EC 2.1.1.13
   Homocysteine + 5-Methyltetrahydrofolate <-> L-Methionine + Tetrahydrofolate  (cytosol)
   Genes: lil:LB_108

19. L-Methionine methanethiol-lyase (deaminating), EC 4.4.1.11
   H2O + L-Methionine -> MTTL + NH3 + 2-Oxobutyrate  (cytosol)
   Genes: cbi:CLJ_B0032

20. Methionine Adenosyltransferase, EC 2.5.1.6
   H2O + ATP + L-Methionine -> Phosphate + PPi + S-Adenosyl-L-methionine + H+  (cytosol)
   Genes: lil:LA_2633

21. Adenosylmethionine Decarboxylase, EC 4.1.1.50
   S-Adenosyl-L-methionine + H+ -> S-Adenosylmethioninamine + CO2  (cytosol)
   Genes: lil:LB_312a or dto:TOL2_C19140

22. Putrescine Aminopropyltransferase, EC 2.5.1.16
   Putrescine + S-Adenosylmethioninamine <-> Spermidine + H+ + 5-Methylthioadenosine  (cytosol)
   Genes: lis:LIL_10439 or lil:LB_311

23. 5'-methylthioadenosine nucleosidase, EC 3.2.2.16, 3.2.2.9
   H2O + 5-Methylthioadenosine <-> 5-Methylthio-D-ribose + Adenine  (cytosol)
   Genes: rce:RC1_0642 or chd:Calhy_1552

24. S-Methyl-5'-Thioadenosine:Phosphate S-Methyl-5-Thio-Alpha-D-Ribosyl-Transferase, EC 2.4.2.28
   methylthioribose-1-phosphate + Adenine -> 5-Methylthioadenosine + Phosphate  (cytosol)
   Genes: lic:LIC_13399 or thef:E1B22_09150

25. S-Adenosylmethioninamine:Spermidine 3-Aminopropyltransferase, EC 2.5.1.16, 2.5.1.22
   Spermine + H+ + 5-Methylthioadenosine <-> Spermidine + S-Adenosylmethioninamine  (cytosol)
   Genes: lis:LIL_10439 or lil:LB_311

26. S-Adenosyl-L-homocysteine homocysteinylribohydrolase, EC 3.2.2.9
   H2O + S-Adenosyl-homocysteine <-> S-Ribosylhomocysteine + Adenine  (cytosol)
   Genes: rce:RC1_0642 or chd:Calhy_1552

27. DNA (cytosine-5-)-methyltransferase, EC 2.1.1.37
   DNA cytosine + S-Adenosyl-L-methionine <-> DNA 5-methylcytosine + S-Adenosyl-homocysteine + H+  (cytosol)
   Genes: bhy:BHWA1_00699

28. ADENOSYLHOMOCYSTEINASE-RXN, EC 3.3.1.1
   H2O + S-Adenosyl-homocysteine <-> Homocysteine + Adenosine  (cytosol)
   Genes: lil:LB_106

Subsystem: Cysteine and methionine metabolism